1-Acyl-sn-glycero-3-phosphoglycerol (N-C16:0) metabolism (SMP0698803)

Organism: Providencia stuartii ATCC 25827
Category: Metabolite Pathway / Metabolic
Propagated by homology from SMP0653502

Summary
The metabolism of 1-Acyl-sn-glycero-3-phosphoethanolamine compounds represents a tightly coordinated sequence of biosynthetic and degradative processes that connect lipid metabolism with central carbon pathways such as glycolysis. The pathway typically begins with the formation of glycerol 3-phosphate, generated through the NADPH-dependent reduction of dihydroxyacetone phosphate (DHAP) by glycerol-3-phosphate dehydrogenase, linking the lipid pathway to glycolytic intermediates. This glycerol 3-phosphate then serves as a foundational scaffold for phospholipid biosynthesis. In the first acylation step, glycerol-3-phosphate acyltransferase transfers an acyl group from a corresponding acyl-CoA (such as lauroyl-, myristoyl-, or palmitoyl-CoA) to the sn-1 position, producing a lysophosphatidic acid (LysoPA) species. A second acyl chain, typically unsaturated, is added at the sn-2 position by 1-acylglycerol-3-phosphate O-acyltransferase, forming a fully acylated phosphatidic acid (PA). This PA is then activated by CDP-diglyceride synthetase using cytidine triphosphate (CTP) to yield CDP-diacylglycerol (CDP-DG), a key intermediate in the biosynthesis of phospholipids. Through the action of phosphatidylserine synthase, L-serine is incorporated to form phosphatidylserine (PS), which is subsequently decarboxylated by phosphatidylserine decarboxylase to produce phosphatidylethanolamine (PE). This PE can then undergo N-acylation of its ethanolamine headgroup, catalyzed by phospholipase A1, which transfers an additional acyl group (often saturated) from an acyl-CoA to form 1-Acyl-sn-glycero-3-phosphoethanolamine (N-acyl-PE). At this point, the N-acyl-PE molecule may function as a membrane-associated signaling or structural lipid. However, it can also be routed back into central metabolism. Glycerophosphoryl diester phosphodiesterase hydrolyzes the compound to yield 1-acyl-sn-glycerol 3-phosphate, ethanolamine, and a proton. The liberated ethanolamine is further catabolized by ethanolamine ammonia-lyase, which converts it into acetaldehyde and ammonia. Acetaldehyde is then oxidized by acetaldehyde dehydrogenase in the presence of NAD⁺ and Coenzyme A to form acetyl-CoA, a core metabolic intermediate that feeds directly into the TCA cycle or glycolysis via the acetyl-CoA.